A KEGG organism pathway
Organism: Vibrio sp. HB236076 (Prokaryotes > Bacteria > other Gammaproteobacteria > Vibrio)
Genes are placed on KEGG's reference pathway by orthology. The organism may not use every step.
Only part of this genome's gene assignments is listed here.

## Reactions
* 3-Hydroxyanthranilate => Cinnavalininate. 2 3-Hydroxyanthranilate + 4 Oxygen <=> Cinnavalininate + 2 Superoxide + 2 Hydrogen peroxide + 2 H+ (R02670, EC 1.11.1.21). Catalysed by catalase-peroxidase: katG (AB0763_11875).
* 2-Oxoadipate => Glutaryl-CoA. 2-Oxoadipate + CoA + NAD+ <=> Glutaryl-CoA + CO2 + NADH + H+ (R01933, EC 1.2.1.-). Catalysed by dihydrolipoyl dehydrogenase: lpdA (AB0763_11065); 2-oxoglutarate dehydrogenase E2 component (dihydrolipoamide succinyltransferase): odhB (AB0763_09410).
* Crotonoyl-CoA => (S)-3-Hydroxybutanoyl-CoA. (S)-3-Hydroxybutanoyl-CoA <=> Crotonoyl-CoA + H2O (R03026, EC 4.2.1.17). Catalysed by 3-hydroxyacyl-CoA dehydrogenase / enoyl-CoA hydratase / 3-hydroxybutyryl-CoA epimerase: fadJ (AB0763_04820); 3-hydroxyacyl-CoA dehydrogenase / enoyl-CoA hydratase / 3-hydroxybutyryl-CoA epimerase / enoyl-CoA isomerase: fadB (AB0763_00075).
* (S)-3-Hydroxybutanoyl-CoA => Acetoacetyl-CoA. (S)-3-Hydroxybutanoyl-CoA + NAD+ <=> Acetoacetyl-CoA + NADH + H+ (R01975, EC 1.1.1.35). Catalysed by 3-hydroxyacyl-CoA dehydrogenase / enoyl-CoA hydratase / 3-hydroxybutyryl-CoA epimerase: fadJ; 3-hydroxyacyl-CoA dehydrogenase / enoyl-CoA hydratase / 3-hydroxybutyryl-CoA epimerase / enoyl-CoA isomerase: fadB.
* Acetoacetyl-CoA => Acetyl-CoA. 2 Acetyl-CoA <=> CoA + Acetoacetyl-CoA (R00238, EC 2.3.1.9). Catalysed by acetyl-CoA C-acetyltransferase: AB0763_00800, AB0763_06540.

The pathway described above: Tryptophan metabolism - Vibrio sp. HB236076
KEGG pathway vih00380
Class: Metabolism > Amino acid metabolism
